Glycerolipid metabolism in Mycobacterium africanum (strain GM041182)
Subsystem of Path2Models BMID000000140384, a genome-scale metabolic model of Mycobacterium africanum (strain GM041182). It holds 7 reactions and 10 genes.
The model assigns no subsystems; reactions are grouped by the KEGG pathway of their KEGG reaction, so a group may be only a fragment of its pathway. Arrows are two-way because the pipeline did not curate directions.

1. ATP:(R)-glycerate 3-phosphotransferase (MNXR2756_i), EC 2.7.1.31
   H(+) + 3-phospho-D-glycerate + ADP <-> D-glycerate + ATP  (intracellular)
   Genes: MAF_22160
   KEGG R01514

2. D-Glyceraldehyde:NAD+ oxidoreductase (MNXR2740_i), EC 1.2.1.3
   H2O + D-glyceraldehyde + NAD(+) <-> 2 H(+) + NADH(2-) + D-glycerate  (intracellular)
   Genes: MetaCyc_GJCK_462_MONOMER or MetaCyc_GJCK_2884_MONOMER
   KEGG R01752

3. acyl-CoA:1-acyl-sn-glycerol-3-phosphate 2-O-acyltransferase (MNXR7806_i), EC 2.3.1.51
   a 1,2-diacylglycerol-3-phosphate + CoA <-> 1-acyl-sn-glycerol 3-phosphate + acyl-CoA  (intracellular)
   Genes: MAF_21930 or MetaCyc_GJCK_2204_MONOMER or MetaCyc_GJCK_2514_MONOMER
   KEGG R02241

4. acyl-CoA:sn-glycerol-3-phosphate 1-O-acyltransferase (MNXR6027_i), EC 2.3.1.15
   CoA + 1-acyl-sn-glycerol 3-phosphate <-> acyl-CoA + sn-glycerol 3-phosphate(2-)  (intracellular)
   Genes: MAF_15770 or MAF_24970 or MetaCyc_GJCK_2513_MONOMER
   KEGG R00851

5. ATP:glycerol 3-phosphotransferase (MNXR2771_i), EC 2.7.1.30
   H(+) + sn-glycerol 3-phosphate(2-) + ADP <-> ATP + alditol  (intracellular)
   KEGG R00847

6. 1-acylglycerol acylhydrolase (MNXR26352_i), EC 3.1.1.23, 3.1.1.79
   H2O + a monoacylglycerol <-> H(+) + fatty acid anion + alditol  (intracellular)
   KEGG R01351, R07293

7. triacylglycerol acylhydrolase (MNXR32817_i), EC 3.1.1.3, 3.1.1.34, 3.1.1.79
   H2O + a triacylglycerol <-> H(+) + 1,2-diacyl-sn-glycerol + fatty acid anion  (intracellular)
   Genes: MetaCyc_GJCK_3127_MONOMER
   KEGG R01369, R02250